AGORA2 Escherichia sp TW09308: Ascorbate and aldarate metabolism
Organism: Escherichia sp TW09308
4 reactions and 3 genes.

reaction | equation | compartment | EC | gene rule | PMID
L-ascorbate 6-phosphate lactonase | L-ascorbate-6-phosphate + H2O => 3-keto-L-gulonate-6-phosphate + H+ | cytosol | 3.1.1.- | ESM_RS0118040 | -
galactarate dehydratase | D-Galactarate => 5-Dehydro-4-deoxy-D-glucarate + H2O | cytosol | 4.2.1.42 | ESM_RS0115660 | -
5-dehydro-4-deoxyglucarate aldolase | 5-Dehydro-4-deoxy-D-glucarate => 2-Hydroxy-3-oxopropanoate + Pyruvate | cytosol | 4.1.2.20 | ESM_RS0115650 | -
2-dehydro-3-deoxyglucarate aldolase (EC 4.1.2.20) | 2-Hydroxy-3-oxopropanoate + Pyruvate <=> 2-Dehydro-3-deoxy-D-glucarate | cytosol | 4.1.2.20 | ESM_RS0115650 | -